# De Novo Triacylglycerol Biosynthesis TG(18:1(11Z)/18:3(9Z,12Z,15Z)/22:0) (SMP0066193, PW067203)

Organism: Mus musculus
Category: Metabolite Pathway / Metabolic

## Reactions
1. NADH + Dihydroxyacetone phosphate + Hydrogen Ion => NAD + Glycerol 3-phosphate; catalyst: Glycerol-3-phosphate dehydrogenase [NAD(+)], cytoplasmic (Gpd1)
2. Glycerol 3-phosphate + cis-Vaccenoyl-CoA => Coenzyme A + LPA(18:1(11Z)/0:0); catalyst: Glycerol-3-phosphate acyltransferase 1, mitochondrial (Gpam)
3. Transport: LPA(18:1(11Z)/0:0) [Mitochondrial Outer Membrane] => LPA(18:1(11Z)/0:0) [Endoplasmic Reticulum Membrane]
4. alpha-Linolenoyl-CoA + LPA(18:1(11Z)/0:0) => Coenzyme A + PA(18:1(11Z)/18:3(9Z,12Z,15Z)); catalyst: 1-acyl-sn-glycerol-3-phosphate acyltransferase beta (Agpat2)
5. Water + PA(18:1(11Z)/18:3(9Z,12Z,15Z)) => DG(18:1(11Z)/18:3(9Z,12Z,15Z)/0:0) + Phosphate; catalyst: Phosphatidate phosphatase LPIN1 (Lpin1)
6. DG(18:1(11Z)/18:3(9Z,12Z,15Z)/0:0) + Docosanoyl-CoA => Coenzyme A + TG(18:1(11Z)/18:3(9Z,12Z,15Z)/22:0); catalyst: Diacylglycerol O-acyltransferase 1 (Dgat1)

## Linked pathways
Glycolysis via Dihydroxyacetone phosphate

## Proteins
Diacylglycerol O-acyltransferase 1 (Dgat1, Q9Z2A7); Glycerol-3-phosphate acyltransferase 1, mitochondrial (Gpam, Q61586); Phosphatidate phosphatase LPIN1 (Lpin1, Q91ZP3); 1-acyl-sn-glycerol-3-phosphate acyltransferase beta (Agpat2, Q8K3K7); Glycerol-3-phosphate dehydrogenase [NAD(+)], cytoplasmic (Gpd1, P13707)

## Metabolites
Coenzyme A; DG(18:1(11Z)/18:3(9Z,12Z,15Z)/0:0); Dihydroxyacetone phosphate; Docosanoyl-CoA; Glycerol 3-phosphate; Hydrogen Ion; LPA(18:1(11Z)/0:0); NAD; NADH; PA(18:1(11Z)/18:3(9Z,12Z,15Z)); Phosphate; TG(18:1(11Z)/18:3(9Z,12Z,15Z)/22:0); Water; alpha-Linolenoyl-CoA; cis-Vaccenoyl-CoA

## Summary
A triglyceride (TG, triacylglycerol, TAG, or triacylglyceride) is an ester derived from glycerol and three fatty acids. Triglycerides are the main constituents of body fat in humans and other animals, as well as vegetable fat. They are also present in the blood to enable the bidirectional transference of adipose fat and blood glucose from the liver, and are a major component of human skin oils (Wikipedia). De novo biosynthesis of triglycerides is also known as the phosphatidic acid pathway, and it is mainly associated with the liver and adipose tissue. All membrane-localized enzymes are coloured dark green in the image. First, dihydroxyacetone phosphate (or glycerone phosphate) from glycolysis is used by the cytosolic enzyme glycerol-3-phosphate dehydrogenase [NAD(+)] to synthesize sn-glycerol 3-phosphate. Second, the mitochondrial outer membrane enzyme glycerol-3-phosphate acyltransferase esterifies an acyl-group to the sn-1 position of sn-glycerol 3-phosphate to form 1-acyl-sn-glycerol 3-phosphate (lysophosphatidic acid or LPA). The next three steps are localized to the endoplasmic reticulum membrane. The enzyme 1-acyl-sn-glycerol-3-phosphate acyltransferase converts LPA into phosphatidic acid (1,2-diacyl-sn-glycerol 3-phosphate) by esterifying an acyl-group to the sn-2 position of the glycerol backbone. Next, magnesium-dependent phosphatidate phosphatase catalyzes the conversion of phosphatidic acid into diacylglycerol. Last, the enzyme diacylglycerol O-acyltransferase synthesizes triacylglycerol from diacylglycerol and a fatty acyl-CoA.

## References
PMID 8944226, PMID 3027100, PMID 3755721, PMID 3015943, PMID 11792863, PMID 11138012, PMID 16141072